A KEGG organism pathway
Organism: Vespa crabro (European hornet) (Eukaryotes > Animals > Insects > Hymenoptera)
The steps and any description are KEGG's general ones. This genome's genes are matched to them by orthology.

[Reactions]
* epsilon-Caprolactone => 6-Hydroxyhexanoic acid. epsilon-Caprolactone + H2O <=> 6-Hydroxyhexanoic acid (R03751, EC 3.1.1.17). Catalysed by gluconolactonase: 124430669.
* 6-Hydroxyhexanoic acid => Adipate semialdehyde. 6-Hydroxyhexanoic acid + NADP+ <=> Adipate semialdehyde + NADPH + H+ (R05231, EC 1.1.1.2). Catalysed by alcohol dehydrogenase (NADP+): 124424147, 124424148, 124424150, 124424151, 124425794.
* 1-Hydroxymethylnaphthalene => 1-Naphthaldehyde. 1-Hydroxymethylnaphthalene + NAD+ <=> 1-Naphthaldehyde + NADH + H+ (R06917, EC 1.1.1.1). Catalysed by S-(hydroxymethyl)glutathione dehydrogenase / alcohol dehydrogenase: Fdh (124429580).
* (2-Naphthyl)methanol => 2-Naphthaldehyde. (2-Naphthyl)methanol + NAD+ <=> 2-Naphthaldehyde + NADH + H+ (R06927, EC 1.1.1.1). Catalysed by S-(hydroxymethyl)glutathione dehydrogenase / alcohol dehydrogenase: Fdh.

Name of this pathway: Degradation of aromatic compounds - Vespa crabro (European hornet)
KEGG pathway vcrb01220
Class: Pathway map
